heme b biosynthesis I (aerobic) in Ectocarpus
Subsystem of phaeogem Ectocarpus sp6 SP, a genome-scale metabolic model of Ectocarpus. It holds 4 reactions and 10 genes.

1. Protoporphyrin ferro-lyase (PROTOHEMEFERROCHELAT-RXN)
   protoheme + 2 H+ <=> protoporphyrin IX + Fe2+  (cytosol)
   Genes: (Ecto_sp6_S_contig25_7650_1) or (Ecto_sp6_S_contig4_11367_1)

2. Uroporphyrinogen-III carboxy-lyase (UROGENDECARBOX-RXN)
   uroporphyrinogen-III + 4 H+ => coproporphyrinogen III + 4 CO2  (cytosol)
   Genes: (Ecto_sp6_S_contig43_12217_1) or (Ecto_sp6_S_contig61_14930_1) or (Ecto_sp6_S_contig43_12220_1) or (Ecto_sp6_S_contig43_12204_1)

3. Coproporphyrinogen:oxygen oxidoreductase(decarboxylating) (RXN0-1461)
   coproporphyrinogen III + dioxygen + 2 H+ => protoporphyrinogen IX + 2 CO2 + 2 H2O  (cytosol)
   Genes: (Ecto_sp6_S_contig142_3728_1) or (Ecto_sp6_S_contig35_10325_1) or (Ecto_sp6_S_contig120_2230_1)

4. Protoporphyrinogen-IX:oxygen oxidoreductase (PROTOPORGENOXI-RXN)
   protoporphyrinogen IX + 3 dioxygen => protoporphyrin IX + 3 hydrogen peroxide  (cytosol)
   Genes: Ecto_sp6_S_contig42_12116_1

Genes: Ecto_sp6_S_contig25_7650_1, Ecto_sp6_S_contig4_11367_1, Ecto_sp6_S_contig42_12116_1, Ecto_sp6_S_contig142_3728_1, Ecto_sp6_S_contig35_10325_1, Ecto_sp6_S_contig120_2230_1, Ecto_sp6_S_contig43_12217_1, Ecto_sp6_S_contig61_14930_1, Ecto_sp6_S_contig43_12220_1, Ecto_sp6_S_contig43_12204_1